One subsystem of Path2Models BMID000000142135, a genome-scale metabolic model of Helicobacter pylori (strain 35A): 6 reactions and 3 genes.
The model assigns no subsystems; reactions are grouped by the KEGG pathway of their KEGG reaction, so a group may be only a fragment of its pathway. Arrows are two-way because the pipeline did not curate directions.

1. L-Phenylalanine:2-oxoglutarate aminotransferase, EC 2.6.1.1, 2.6.1.24, 2.6.1.42, 2.6.1.5, 2.6.1.57, 2.6.1.58, 2.6.1.60, 2.6.1.7, 2.6.1.9
   2-oxoglutarate + L-phenylalanine <=> keto-phenylpyruvate + L-glutamate  (intracellular)
   Genes: HMPREF4655_20926

2. D-phenylalanine:acceptor oxidoreductase (deaminating), EC 1.4.99.1
   H2O + D-phenylalanine zwitterion + an oxidized electron acceptor <=> NH4(+) + keto-phenylpyruvate + AH2  (intracellular)
   Genes: HMPREF4655_21175

3. 2-phenylacetamide amidohydrolase, EC 3.5.1.4
   H(+) + H2O + 2-phenylacetamide <=> H(+) + NH4(+) + phenylacetate  (intracellular)
   Genes: HMPREF4655_20537

4. L-phenylalanine:NAD+ oxidoreductase (deaminating), EC 1.4.1.20, 1.4.1.9
   H2O + NAD(+) + L-phenylalanine <=> H(+) + NADH(2-) + NH4(+) + keto-phenylpyruvate  (intracellular)
   Genes: HMPREF4655_20926

5. L-Phenylalanine:oxygen oxidoreductase (deaminating), EC 1.4.3.2
   H2O + dioxygen + L-phenylalanine <=> NH4(+) + keto-phenylpyruvate + hydrogen peroxide  (intracellular)
   Genes: HMPREF4655_20926

6. L-phenylalanine:pyruvate aminotransferase, EC 2.6.1.58
   pyruvate + L-phenylalanine <=> keto-phenylpyruvate + L-alanine zwitterion  (intracellular)
   Genes: HMPREF4655_20926

Genes: HMPREF4655_20926, HMPREF4655_21175, HMPREF4655_20537

Subsystem: Phenylalanine metabolism